Organism: Rattus norvegicus
Category: Metabolic

## Summary
A triglyceride (TG, triacylglycerol, TAG, or triacylglyceride) is an ester derived from glycerol and three fatty acids. Triglycerides are the main constituents of body fat in humans and other animals, as well as vegetable fat. They are also present in the blood to enable the bidirectional transference of adipose fat and blood glucose from the liver, and are a major component of human skin oils (Wikipedia). De novo biosynthesis of triglycerides is also known as the phosphatidic acid pathway, and it is mainly associated with the liver and adipose tissue. All membrane-localized enzymes are coloured dark green in the image. First, dihydroxyacetone phosphate (or glycerone phosphate) from glycolysis is used by the cytosolic enzyme glycerol-3-phosphate dehydrogenase [NAD(+)] to synthesize sn-glycerol 3-phosphate. Second, the mitochondrial outer membrane enzyme glycerol-3-phosphate acyltransferase esterifies an acyl-group to the sn-1 position of sn-glycerol 3-phosphate to form 1-acyl-sn-glycerol 3-phosphate (lysophosphatidic acid or LPA). The next three steps are localized to the endoplasmic reticulum membrane. The enzyme 1-acyl-sn-glycerol-3-phosphate acyltransferase converts LPA into phosphatidic acid (1,2-diacyl-sn-glycerol 3-phosphate) by esterifying an acyl-group to the sn-2 position of the glycerol backbone. Next, magnesium-dependent phosphatidate phosphatase catalyzes the conversion of phosphatidic acid into diacylglycerol. Last, the enzyme diacylglycerol O-acyltransferase synthesizes triacylglycerol from diacylglycerol and a fatty acyl-CoA.

## Steps
1. NADH + Dihydroxyacetone phosphate + Hydrogen Ion => NAD + Glycerol 3-phosphate; enzyme: Glycerol-3-phosphate dehydrogenase [NAD(+)], cytoplasmic (Gpd1l)
2. Isoeicosanoyl-CoA + Glycerol 3-phosphate => Coenzyme A + LPA(i-20:0/0:0); enzyme: Glycerol-3-phosphate acyltransferase 2, mitochondrial (Gpat2)
3. Transport: LPA(i-20:0/0:0) [Mitochondrial Outer Membrane] => LPA(i-20:0/0:0) [Endoplasmic Reticulum Membrane]
4. LPA(i-20:0/0:0) + Lauroyl-CoA => Coenzyme A + PA(i-20:0/12:0); enzyme: 1-acylglycerol-3-phosphate O-acyltransferase 1
5. Water + PA(i-20:0/12:0) => DG(i-20:0/12:0/0:0) + Phosphate; enzyme: Lipin 2
6. Anteisopentadecanoyl-CoA + DG(i-20:0/12:0/0:0) => Coenzyme A + TG(i-20:0/12:0/a-15:0); enzyme: Diacylglycerol O-acyltransferase (Dgat1)

## Linked pathways
Glycolysis via Dihydroxyacetone phosphate

## Proteins
Glycerol-3-phosphate dehydrogenase [NAD(+)] (Gpd1l, D3ZAP9); Glycerol-3-phosphate acyltransferase 2, mitochondrial (Gpat2, D3ZI76); 1-acylglycerol-3-phosphate O-acyltransferase 1; Lipin 2; Diacylglycerol O-acyltransferase 1 (Dgat1, Q9ERM3)

## Metabolites
Anteisopentadecanoyl-CoA; Coenzyme A; DG(i-20:0/12:0/0:0); Dihydroxyacetone phosphate; Glycerol 3-phosphate; Hydrogen Ion; Isoeicosanoyl-CoA; LPA(i-20:0/0:0); Lauroyl-CoA; NAD; NADH; PA(i-20:0/12:0); Phosphate; TG(i-20:0/12:0/a-15:0); Water

Pathway: De Novo Triacylglycerol Biosynthesis TG(i-20:0/12:0/a-15:0) (SMP0107311, PW108352)